Pathway: Selenocompound metabolism - Escherichia coli O157:H7 Sakai (EHEC)
KEGG pathway ecs00450
Organism: Escherichia coli O157:H7 Sakai (EHEC) (Prokaryotes > Bacteria > Enterobacteria > Escherichia)
The steps and any description are KEGG's general ones. This genome's genes are matched to them by orthology.
Class: Metabolism > Metabolism of other amino acids

Reactions
  L-Selenocysteine => L-Alanine + Hydrogen selenide. L-Selenocysteine + Reduced acceptor <=> Hydrogen selenide + L-Alanine + Acceptor (R03599, EC 4.4.1.16). Catalysed by cysteine desulfurase / selenocysteine lyase: sufS (ECs_2387).
  Hydrogen selenide => Selenophosphoric acid. ATP + Hydrogen selenide + H2O <=> AMP + Selenophosphoric acid + Orthophosphate (R03595, EC 2.7.9.3). Catalysed by selenide, water dikinase: selD (ECs_2470).
  L-Seryl-tRNA(Sec) + Selenophosphoric acid => L-Selenocysteinyl-tRNA(Sec). L-Seryl-tRNA(Sec) + Selenophosphoric acid <=> L-Selenocysteinyl-tRNA(Sec) + Orthophosphate (R08219, EC 2.9.1.1). Catalysed by L-seryl-tRNA(Ser) seleniumtransferase: selA (ECs_4468).
  Selenate => Adenylyl selenate. ATP + Selenate <=> Diphosphate + Adenylyl selenate (R04929, EC 2.7.7.4). Catalysed by sulfate adenylyltransferase subunit 1: cysN (ECs_3605); sulfate adenylyltransferase subunit 2: cysD (ECs_3606).
  L-Selenocysteine => L-Selenocystathionine. O-Phosphorylhomoserine + L-Selenocysteine <=> L-Selenocystathionine + Orthophosphate (R04944, EC 2.5.1.48). Catalysed by cystathionine gamma-synthase: metB (ECs_4868).
  L-Selenocystathionine => Selenohomocysteine. L-Selenocystathionine + H2O <=> Selenohomocysteine + Ammonia + Pyruvate (R04941, EC 4.4.1.13). Catalysed by cysteine-S-conjugate beta-lyase: metC (ECs_3892); cysteine-S-conjugate beta-lyase: malY (ECs_2330).
  Selenohomocysteine => L-Selenomethionine. Selenohomocysteine + 5-Methyltetrahydropteroyltri-L-glutamate <=> L-Selenomethionine + Tetrahydropteroyltri-L-glutamate (R09365, EC 2.1.1.13, 2.1.1.14). Catalysed by 5-methyltetrahydrofolate--homocysteine methyltransferase: metH (ECs_4937); 5-methyltetrahydropteroyltriglutamate--homocysteine methyltransferase: metE (ECs_4759).
  L-Selenomethionine => Selenomethionyl-tRNA(Met). ATP + L-Selenomethionine + tRNA(Met) <=> AMP + Diphosphate + Selenomethionyl-tRNA(Met) (R04773, EC 6.1.1.10). Catalysed by methionyl-tRNA synthetase: metG (ECs_2920).
  L-Selenocysteine => L-Selenocystathionine. O-Succinyl-L-homoserine + L-Selenocysteine <=> L-Selenocystathionine + Succinate (R04946, EC 2.5.1.48). Catalysed by cystathionine gamma-synthase: metB.
  Selenate => Selenite. Selenite + H2O + Ferricytochrome c <=> Selenate + Ferrocytochrome c (R07229, EC 1.97.1.9). Catalysed by Tat-targeted selenate reductase subunit YnfE: ynfF_2 (ECs_2293); Tat-targeted selenate reductase subunit YnfF: ynfF_3 (ECs_2294); putative selenate reductase: ygfK (ECs_3751); putative selenate reductase molybdopterin-binding subunit: xdhD (ECs_3754); putative selenate reductase FAD-binding subunit: ygfM (ECs_3753).
  Selenite => Hydrogen selenide. Hydrogen selenide + 3 NADP+ + 3 H2O <=> Selenite + 3 NADPH + 5 H+ (R03596, EC 1.8.1.9). Catalysed by thioredoxin reductase (NADPH): trxB (ECs_0973).
  Methylselenic acid => Methaneselenol. 2 NADPH + 2 H+ + Methylselenic acid <=> 2 NADP+ + 2 H2O + Methaneselenol (R09372, EC 1.8.1.9). Catalysed by thioredoxin reductase (NADPH): trxB.
